One subsystem of AGORA2 Enterococcus faecalis 5952, a genome-scale metabolic model of Enterococcus faecalis 5952, version 2.01: 16 reactions and 13 genes.

1. Cytosine Deaminase, EC 3.5.4.1
   cytosine + H2O + H+ → Ammonium + uracil  (cytosol)
   Genes: UMY_RS10145 or UMY_RS10200 or UMY_RS13845 or UMY_RS13840

2. Pyrimidine-Nucleoside Phosphorylase (Uracil), EC 2.4.2.2, 2.4.2.3
   phosphate + Uridine ⇌ alpha-D-Ribose 1-phosphate + uracil  (cytosol)
   Genes: UMY_RS04585

3. pyrimidine nucleoside phosphorylase cytosine, EC 2.4.2.2
   cytosine + alpha-D-Ribose 1-phosphate ⇌ Cytidine + phosphate  (cytosol)
   Genes: UMY_RS04585

4. Cytidine Deaminase, EC 3.5.4.5
   Cytidine + H2O + H+ → Ammonium + Uridine  (cytosol)
   Genes: UMY_RS04595

5. DCMP Deaminase, EC 3.5.4.12
   dCMP + H2O + H+ ⇌ dUMP + Ammonium  (cytosol)
   Genes: UMY_RS05740

6. 5-Nucleotidase (dUMP), EC 3.1.3.5, 3.1.3.89
   dUMP + H2O → Deoxyuridine + phosphate  (cytosol)
   Genes: UMY_RS04285

7. NAD dependent dihydoorotic acid dehydrogenase
   (S)-dihydroorotate + NAD+ → H+ + NADH + Orotate  (cytosol)
   Genes: 1158670.3.1612_11.peg or 1158670.3.1613_10.peg or 1158670.3.2246_10.peg

8. Dihydropyrimidinase (5, 6-Dihydrouracil), EC 3.5.2.2
   5,6-dihydrouracil + H2O → N-carbamoyl-beta-alaninate + H+  (cytosol)
   Genes: UMY_RS06190

9. Dihydropyrimidinase (Dihydrothymine), EC 3.5.2.2
   5,6-dihydrothymine + H2O → 3-Ureidoisobutyrate + H+  (cytosol)
   Genes: UMY_RS06190

10. DUTP Diphosphatase, EC 3.6.1.-, 3.6.1.23, 3.6.1.9
   dUTP + H2O → dUMP + H+ + Diphosphate  (cytosol)
   Genes: UMY_RS04195

11. 5-Methylcytosine aminohydrolase, EC 3.5.4.1
   5-Methylcytosine + H2O + H+ → Ammonium + Thymine  (cytosol)
   Genes: UMY_RS13845 or UMY_RS13840 or UMY_RS10200 or UMY_RS10145

12. 5-Nucleotidase (UMP), EC 3.1.3.5
   H2O + UMP → phosphate + Uridine  (cytosol)
   Genes: UMY_RS04285

13. 5-Nucleotidase (dCMP), EC 3.1.3.5, 3.1.3.89
   dCMP + H2O → Deoxycytidine + phosphate  (cytosol)
   Genes: UMY_RS04285

14. Deoxycytidine Deaminase, EC 3.5.4.5
   Deoxycytidine + H2O + H+ → Deoxyuridine + Ammonium  (cytosol)
   Genes: UMY_RS04595

15. 5-Nucleotidase (CMP), EC 3.1.3.5, 3.1.3.91
   CMP + H2O → Cytidine + phosphate  (cytosol)
   Genes: UMY_RS04285

16. 5-Nucleotidase (dTMP), EC 3.1.3.35, 3.1.3.5, 3.1.3.89
   dTMP + H2O → phosphate + Thymidine  (cytosol)
   Genes: UMY_RS04285

Subsystem: Pyrimidine catabolism